A KEGG organism pathway
Organism: Escherichia coli O7:K1 IAI39 (ExPEC) (Prokaryotes > Bacteria > Enterobacteria > Escherichia)
Genes are placed on KEGG's reference pathway by orthology. The organism may not use every step.

[Reaction sequence 1]
1) L-Lysine => N6-Hydroxy-L-lysine. L-Lysine + Oxygen + NADPH + H+ <=> N6-Hydroxy-L-lysine + NADP+ + H2O (R00448, EC 1.14.13.59). Catalysed by lysine N6-hydroxylase: iucD (ECIAI39_3426).
2) N6-Hydroxy-L-lysine => N6-Acetyl-N6-hydroxy-L-lysine. Acetyl-CoA + N6-Hydroxy-L-lysine <=> CoA + N6-Acetyl-N6-hydroxy-L-lysine (R03168, EC 2.3.1.102). Catalysed by acetyl CoA:N6-hydroxylysine acetyl transferase: iucB (ECIAI39_3424).
3) N6-Acetyl-N6-hydroxy-L-lysine + Citrate => N2-Citryl-N6-acetyl-N6-hydroxy-L-lysine. Citrate + N6-Acetyl-N6-hydroxy-L-lysine + ATP <=> N2-Citryl-N6-acetyl-N6-hydroxy-L-lysine + AMP + Diphosphate (R10090, EC 6.3.2.38). Catalysed by N2-citryl-N6-acetyl-N6-hydroxylysine synthase: iucA (ECIAI39_3423).
4) N2-Citryl-N6-acetyl-N6-hydroxy-L-lysine => Aerobactin. N2-Citryl-N6-acetyl-N6-hydroxy-L-lysine + N6-Acetyl-N6-hydroxy-L-lysine + ATP <=> Aerobactin + AMP + Diphosphate (R10091, EC 6.3.2.39). Catalysed by aerobactin synthase: iucC (ECIAI39_3425).

Name of this pathway: Biosynthesis of various siderophores - Escherichia coli O7:K1 IAI39 (ExPEC)
KEGG pathway ect00975
Class: Metabolism > Biosynthesis of other secondary metabolites

[Modules complete in this genome]
- Aerobactin biosynthesis, lysine => aerobactin (M00918)
